A KEGG organism pathway
Organism: Ottowia testudinis (Prokaryotes > Bacteria > Betaproteobacteria > Ottowia)
The steps and any description are KEGG's general ones. This genome's genes are matched to them by orthology.

[Reaction sequence 1]
1) Acetyl-[acyl-carrier protein] + Malonyl-[acyl-carrier protein] => Acetoacetyl-[acp]. Acetyl-[acyl-carrier protein] + Malonyl-[acyl-carrier protein] <=> Acetoacetyl-[acp] + CO2 + Acyl-carrier protein (R04355, EC 2.3.1.179, 2.3.1.41). Catalysed by 3-oxoacyl-[acyl-carrier-protein] synthase I: J1M35_11035, fabB (J1M35_20190); 3-oxoacyl-[acyl-carrier-protein] synthase II: fabF (J1M35_11975).
2) Acetoacetyl-[acp] => (3R)-3-Hydroxybutanoyl-[acyl-carrier protein]. (3R)-3-Hydroxybutanoyl-[acyl-carrier protein] + NADP+ <=> Acetoacetyl-[acp] + NADPH + H+ (R04533, EC 1.1.1.100). Catalysed by 3-oxoacyl-[acyl-carrier protein] reductase: J1M35_06075, fabG (J1M35_11020), fabG (J1M35_11985), J1M35_13745.
3) (3R)-3-Hydroxybutanoyl-[acyl-carrier protein] => But-2-enoyl-[acyl-carrier protein]. (3R)-3-Hydroxybutanoyl-[acyl-carrier protein] <=> But-2-enoyl-[acyl-carrier protein] + H2O (R04428, EC 4.2.1.59). Catalysed by 3-hydroxyacyl-[acyl-carrier protein] dehydratase / trans-2-decenoyl-[acyl-carrier protein] isomerase: fabA (J1M35_20185); 3-hydroxyacyl-[acyl-carrier-protein] dehydratase: fabZ (J1M35_05925), J1M35_10975.
4) But-2-enoyl-[acyl-carrier protein] => Butyryl-[acp]. Butyryl-[acp] + NAD+ <=> But-2-enoyl-[acyl-carrier protein] + NADH + H+ (R04429, EC 1.3.1.9). Catalysed by enoyl-[acyl-carrier protein] reductase I: fabI (J1M35_11085), fabI (J1M35_18005). Alternatively: Butyryl-[acp] + NADP+ <=> But-2-enoyl-[acyl-carrier protein] + NADPH + H+ (R04430, EC 1.3.1.10). Catalysed by enoyl-[acyl-carrier protein] reductase I: fabI.
5) Butyryl-[acp] + Malonyl-[acyl-carrier protein] => 3-Oxohexanoyl-[acp]. Butyryl-[acp] + Malonyl-[acyl-carrier protein] <=> 3-Oxohexanoyl-[acp] + CO2 + Acyl-carrier protein (R04952, EC 2.3.1.179, 2.3.1.41). Catalysed by 3-oxoacyl-[acyl-carrier-protein] synthase I: J1M35_11035, fabB; 3-oxoacyl-[acyl-carrier-protein] synthase II: fabF.
6) 3-Oxohexanoyl-[acp] => (3R)-3-Hydroxyhexanoyl-[acyl-carrier protein]. (3R)-3-Hydroxyhexanoyl-[acyl-carrier protein] + NADP+ <=> 3-Oxohexanoyl-[acp] + NADPH + H+ (R04953, EC 1.1.1.100). Catalysed by 3-oxoacyl-[acyl-carrier protein] reductase: J1M35_06075, fabG, J1M35_13745.
7) (3R)-3-Hydroxyhexanoyl-[acyl-carrier protein] => trans-Hex-2-enoyl-[acp]. (3R)-3-Hydroxyhexanoyl-[acyl-carrier protein] <=> trans-Hex-2-enoyl-[acp] + H2O (R04954, EC 4.2.1.59). Catalysed by 3-hydroxyacyl-[acyl-carrier protein] dehydratase / trans-2-decenoyl-[acyl-carrier protein] isomerase: fabA; 3-hydroxyacyl-[acyl-carrier-protein] dehydratase: fabZ, J1M35_10975.
8) trans-Hex-2-enoyl-[acp] => Hexanoyl-[acp]. Hexanoyl-[acp] + NAD+ <=> trans-Hex-2-enoyl-[acp] + NADH + H+ (R04955, EC 1.3.1.9). Catalysed by enoyl-[acyl-carrier protein] reductase I: fabI. Alternatively: Hexanoyl-[acp] + NADP+ <=> trans-Hex-2-enoyl-[acp] + NADPH + H+ (R04956, EC 1.3.1.10). Catalysed by enoyl-[acyl-carrier protein] reductase I: fabI.
9) Hexanoyl-[acp] + Malonyl-[acyl-carrier protein] => 3-Oxooctanoyl-[acp]. Hexanoyl-[acp] + Malonyl-[acyl-carrier protein] <=> 3-Oxooctanoyl-[acp] + CO2 + Acyl-carrier protein (R04957, EC 2.3.1.179, 2.3.1.41). Catalysed by 3-oxoacyl-[acyl-carrier-protein] synthase I: J1M35_11035, fabB; 3-oxoacyl-[acyl-carrier-protein] synthase II: fabF.
10) 3-Oxooctanoyl-[acp] => (3R)-3-Hydroxyoctanoyl-[acyl-carrier protein]. (3R)-3-Hydroxyoctanoyl-[acyl-carrier protein] + NADP+ <=> 3-Oxooctanoyl-[acp] + NADPH + H+ (R04536, EC 1.1.1.100). Catalysed by 3-oxoacyl-[acyl-carrier protein] reductase: J1M35_06075, fabG, J1M35_13745.
11) (3R)-3-Hydroxyoctanoyl-[acyl-carrier protein] => trans-Oct-2-enoyl-[acp]. (3R)-3-Hydroxyoctanoyl-[acyl-carrier protein] <=> trans-Oct-2-enoyl-[acp] + H2O (R04537, EC 4.2.1.59). Catalysed by 3-hydroxyacyl-[acyl-carrier protein] dehydratase / trans-2-decenoyl-[acyl-carrier protein] isomerase: fabA; 3-hydroxyacyl-[acyl-carrier-protein] dehydratase: fabZ, J1M35_10975.
12) trans-Oct-2-enoyl-[acp] => Octanoyl-[acp]. Octanoyl-[acp] + NAD+ <=> trans-Oct-2-enoyl-[acp] + NADH + H+ (R04958, EC 1.3.1.9). Catalysed by enoyl-[acyl-carrier protein] reductase I: fabI. Alternatively: Octanoyl-[acp] + NADP+ <=> trans-Oct-2-enoyl-[acp] + NADPH + H+ (R04959, EC 1.3.1.10). Catalysed by enoyl-[acyl-carrier protein] reductase I: fabI.
13) Octanoyl-[acp] + Malonyl-[acyl-carrier protein] => 3-Oxodecanoyl-[acp]. Octanoyl-[acp] + Malonyl-[acyl-carrier protein] <=> 3-Oxodecanoyl-[acp] + CO2 + Acyl-carrier protein (R04960, EC 2.3.1.179, 2.3.1.41). Catalysed by 3-oxoacyl-[acyl-carrier-protein] synthase I: J1M35_11035, fabB; 3-oxoacyl-[acyl-carrier-protein] synthase II: fabF.
14) 3-Oxodecanoyl-[acp] => (3R)-3-Hydroxydecanoyl-[acyl-carrier protein]. (3R)-3-Hydroxydecanoyl-[acyl-carrier protein] + NADP+ <=> 3-Oxodecanoyl-[acp] + NADPH (R04534, EC 1.1.1.100). Catalysed by 3-oxoacyl-[acyl-carrier protein] reductase: J1M35_06075, fabG, J1M35_13745.
15) (3R)-3-Hydroxydecanoyl-[acyl-carrier protein] => trans-Dec-2-enoyl-[acp]. (3R)-3-Hydroxydecanoyl-[acyl-carrier protein] <=> trans-Dec-2-enoyl-[acp] + H2O (R04535, EC 4.2.1.59). Catalysed by 3-hydroxyacyl-[acyl-carrier protein] dehydratase / trans-2-decenoyl-[acyl-carrier protein] isomerase: fabA; 3-hydroxyacyl-[acyl-carrier-protein] dehydratase: fabZ, J1M35_10975.
16) trans-Dec-2-enoyl-[acp] => Decanoyl-[acp]. Decanoyl-[acp] + NAD+ <=> trans-Dec-2-enoyl-[acp] + NADH + H+ (R04961, EC 1.3.1.9). Catalysed by enoyl-[acyl-carrier protein] reductase I: fabI. Alternatively: Decanoyl-[acp] + NADP+ <=> trans-Dec-2-enoyl-[acp] + NADPH + H+ (R04962, EC 1.3.1.10). Catalysed by enoyl-[acyl-carrier protein] reductase I: fabI.
17) Decanoyl-[acp] + Malonyl-[acyl-carrier protein] => 3-Oxododecanoyl-[acp]. Decanoyl-[acp] + Malonyl-[acyl-carrier protein] <=> 3-Oxododecanoyl-[acp] + CO2 + Acyl-carrier protein (R04963, EC 2.3.1.179, 2.3.1.41). Catalysed by 3-oxoacyl-[acyl-carrier-protein] synthase I: J1M35_11035, fabB; 3-oxoacyl-[acyl-carrier-protein] synthase II: fabF.
18) 3-Oxododecanoyl-[acp] => (3R)-3-Hydroxydodecanoyl-[acyl-carrier protein]. (3R)-3-Hydroxydodecanoyl-[acyl-carrier protein] + NADP+ <=> 3-Oxododecanoyl-[acp] + NADPH + H+ (R04964, EC 1.1.1.100). Catalysed by 3-oxoacyl-[acyl-carrier protein] reductase: J1M35_06075, fabG, J1M35_13745.
19) (3R)-3-Hydroxydodecanoyl-[acyl-carrier protein] => trans-Dodec-2-enoyl-[acp]. (3R)-3-Hydroxydodecanoyl-[acyl-carrier protein] <=> trans-Dodec-2-enoyl-[acp] + H2O (R04965, EC 4.2.1.59). Catalysed by 3-hydroxyacyl-[acyl-carrier protein] dehydratase / trans-2-decenoyl-[acyl-carrier protein] isomerase: fabA; 3-hydroxyacyl-[acyl-carrier-protein] dehydratase: fabZ, J1M35_10975.
20) trans-Dodec-2-enoyl-[acp] => Dodecanoyl-[acyl-carrier protein]. Dodecanoyl-[acyl-carrier protein] + NAD+ <=> trans-Dodec-2-enoyl-[acp] + NADH + H+ (R04724, EC 1.3.1.9). Catalysed by enoyl-[acyl-carrier protein] reductase I: fabI. Alternatively: Dodecanoyl-[acyl-carrier protein] + NADP+ <=> trans-Dodec-2-enoyl-[acp] + NADPH + H+ (R04725, EC 1.3.1.10). Catalysed by enoyl-[acyl-carrier protein] reductase I: fabI.
21) Dodecanoyl-[acyl-carrier protein] + Malonyl-[acyl-carrier protein] => 3-Oxotetradecanoyl-[acp]. Dodecanoyl-[acyl-carrier protein] + Malonyl-[acyl-carrier protein] <=> 3-Oxotetradecanoyl-[acp] + CO2 + Acyl-carrier protein (R04726, EC 2.3.1.179, 2.3.1.41). Catalysed by 3-oxoacyl-[acyl-carrier-protein] synthase I: J1M35_11035, fabB; 3-oxoacyl-[acyl-carrier-protein] synthase II: fabF.
22) 3-Oxotetradecanoyl-[acp] => (3R)-3-Hydroxytetradecanoyl-[acyl-carrier protein]. (3R)-3-Hydroxytetradecanoyl-[acyl-carrier protein] + NADP+ <=> 3-Oxotetradecanoyl-[acp] + NADPH + H+ (R04566, EC 1.1.1.100). Catalysed by 3-oxoacyl-[acyl-carrier protein] reductase: J1M35_06075, fabG, J1M35_13745.
23) (3R)-3-Hydroxytetradecanoyl-[acyl-carrier protein] => trans-Tetradec-2-enoyl-[acp]. (3R)-3-Hydroxytetradecanoyl-[acyl-carrier protein] <=> trans-Tetradec-2-enoyl-[acp] + H2O (R04568, EC 4.2.1.59). Catalysed by 3-hydroxyacyl-[acyl-carrier protein] dehydratase / trans-2-decenoyl-[acyl-carrier protein] isomerase: fabA; 3-hydroxyacyl-[acyl-carrier-protein] dehydratase: fabZ, J1M35_10975.
24) trans-Tetradec-2-enoyl-[acp] => Tetradecanoyl-[acp]. Tetradecanoyl-[acp] + NAD+ <=> trans-Tetradec-2-enoyl-[acp] + NADH + H+ (R04966, EC 1.3.1.9). Catalysed by enoyl-[acyl-carrier protein] reductase I: fabI. Alternatively: Tetradecanoyl-[acp] + NADP+ <=> trans-Tetradec-2-enoyl-[acp] + NADPH + H+ (R04967, EC 1.3.1.10). Catalysed by enoyl-[acyl-carrier protein] reductase I: fabI.
25) Tetradecanoyl-[acp] + Malonyl-[acyl-carrier protein] => 3-Oxohexadecanoyl-[acp]. Tetradecanoyl-[acp] + Malonyl-[acyl-carrier protein] <=> 3-Oxohexadecanoyl-[acp] + CO2 + Acyl-carrier protein (R04968, EC 2.3.1.179, 2.3.1.41). Catalysed by 3-oxoacyl-[acyl-carrier-protein] synthase I: J1M35_11035, fabB; 3-oxoacyl-[acyl-carrier-protein] synthase II: fabF.
26) 3-Oxohexadecanoyl-[acp] => (3R)-3-Hydroxypalmitoyl-[acyl-carrier protein]. (3R)-3-Hydroxypalmitoyl-[acyl-carrier protein] + NADP+ <=> 3-Oxohexadecanoyl-[acp] + NADPH + H+ (R04543, EC 1.1.1.100). Catalysed by 3-oxoacyl-[acyl-carrier protein] reductase: J1M35_06075, fabG, J1M35_13745.
27) (3R)-3-Hydroxypalmitoyl-[acyl-carrier protein] => trans-Hexadec-2-enoyl-[acp]. (3R)-3-Hydroxypalmitoyl-[acyl-carrier protein] <=> trans-Hexadec-2-enoyl-[acp] + H2O (R04544, EC 4.2.1.59). Catalysed by 3-hydroxyacyl-[acyl-carrier protein] dehydratase / trans-2-decenoyl-[acyl-carrier protein] isomerase: fabA; 3-hydroxyacyl-[acyl-carrier-protein] dehydratase: fabZ, J1M35_10975.
28) trans-Hexadec-2-enoyl-[acp] => Hexadecanoyl-[acp]. Hexadecanoyl-[acp] + NAD+ <=> trans-Hexadec-2-enoyl-[acp] + NADH + H+ (R04969, EC 1.3.1.9). Catalysed by enoyl-[acyl-carrier protein] reductase I: fabI. Alternatively: Hexadecanoyl-[acp] + NADP+ <=> trans-Hexadec-2-enoyl-[acp] + NADPH + H+ (R04970, EC 1.3.1.10). Catalysed by enoyl-[acyl-carrier protein] reductase I: fabI.

[Reaction sequence 2]
1) Palmitoyl-CoA => trans-Hexadec-2-enoyl-CoA. Palmitoyl-CoA + FAD <=> trans-Hexadec-2-enoyl-CoA + FADH2 (R01279, EC 1.3.8.7). Catalysed by acyl-CoA dehydrogenase: J1M35_14230, J1M35_19030.
2) trans-Hexadec-2-enoyl-CoA <=> (S)-3-Hydroxyhexadecanoyl-CoA. (S)-3-Hydroxyhexadecanoyl-CoA <=> trans-Hexadec-2-enoyl-CoA + H2O (R04738, EC 4.2.1.17). Catalysed by enoyl-CoA hydratase: J1M35_04395; 3-hydroxyacyl-CoA dehydrogenase / enoyl-CoA hydratase / 3-hydroxybutyryl-CoA epimerase: J1M35_18975.
3) (S)-3-Hydroxyhexadecanoyl-CoA <=> 3-Oxopalmitoyl-CoA. (S)-3-Hydroxyhexadecanoyl-CoA + NAD+ <=> 3-Oxopalmitoyl-CoA + NADH + H+ (R04737, EC 1.1.1.35). Catalysed by 3-hydroxyacyl-CoA dehydrogenase / enoyl-CoA hydratase / 3-hydroxybutyryl-CoA epimerase: J1M35_18975; 3-hydroxyacyl-CoA dehydrogenase: J1M35_09760, J1M35_18650.
4) 3-Oxopalmitoyl-CoA <=> Tetradecanoyl-CoA + Acetyl-CoA. Tetradecanoyl-CoA + Acetyl-CoA <=> CoA + 3-Oxopalmitoyl-CoA (R03991, EC 2.3.1.16). Catalysed by acetyl-CoA acyltransferase: J1M35_09765, J1M35_18645.
5) Tetradecanoyl-CoA => trans-Tetradec-2-enoyl-CoA. Tetradecanoyl-CoA + FAD <=> trans-Tetradec-2-enoyl-CoA + FADH2 (R03990, EC 1.3.8.7). Catalysed by acyl-CoA dehydrogenase: J1M35_14230, J1M35_19030.
6) trans-Tetradec-2-enoyl-CoA <=> (S)-3-Hydroxytetradecanoyl-CoA. (S)-3-Hydroxytetradecanoyl-CoA <=> trans-Tetradec-2-enoyl-CoA + H2O (R04740, EC 4.2.1.17). Catalysed by enoyl-CoA hydratase: J1M35_04395; 3-hydroxyacyl-CoA dehydrogenase / enoyl-CoA hydratase / 3-hydroxybutyryl-CoA epimerase: J1M35_18975.
7) (S)-3-Hydroxytetradecanoyl-CoA <=> 3-Oxotetradecanoyl-CoA. (S)-3-Hydroxytetradecanoyl-CoA + NAD+ <=> 3-Oxotetradecanoyl-CoA + NADH (R04739, EC 1.1.1.35). Catalysed by 3-hydroxyacyl-CoA dehydrogenase / enoyl-CoA hydratase / 3-hydroxybutyryl-CoA epimerase: J1M35_18975; 3-hydroxyacyl-CoA dehydrogenase: J1M35_09760, J1M35_18650.
8) 3-Oxotetradecanoyl-CoA <=> Lauroyl-CoA + Acetyl-CoA. Lauroyl-CoA + Acetyl-CoA <=> CoA + 3-Oxotetradecanoyl-CoA (R03858, EC 2.3.1.16). Catalysed by acetyl-CoA acyltransferase: J1M35_09765, J1M35_18645.
9) Lauroyl-CoA => 2-trans-Dodecenoyl-CoA. Lauroyl-CoA + FAD <=> 2-trans-Dodecenoyl-CoA + FADH2 (R03857, EC 1.3.8.7). Catalysed by acyl-CoA dehydrogenase: J1M35_14230, J1M35_19030.
10) 2-trans-Dodecenoyl-CoA <=> (S)-3-Hydroxydodecanoyl-CoA. (S)-3-Hydroxydodecanoyl-CoA <=> 2-trans-Dodecenoyl-CoA + H2O (R04170, EC 4.2.1.17). Catalysed by enoyl-CoA hydratase: J1M35_04395; 3-hydroxyacyl-CoA dehydrogenase / enoyl-CoA hydratase / 3-hydroxybutyryl-CoA epimerase: J1M35_18975.
11) (S)-3-Hydroxydodecanoyl-CoA <=> 3-Oxododecanoyl-CoA. (S)-3-Hydroxydodecanoyl-CoA + NAD+ <=> 3-Oxododecanoyl-CoA + NADH + H+ (R04741, EC 1.1.1.35). Catalysed by 3-hydroxyacyl-CoA dehydrogenase / enoyl-CoA hydratase / 3-hydroxybutyryl-CoA epimerase: J1M35_18975; 3-hydroxyacyl-CoA dehydrogenase: J1M35_09760, J1M35_18650.
12) 3-Oxododecanoyl-CoA <=> Decanoyl-CoA + Acetyl-CoA. Decanoyl-CoA + Acetyl-CoA <=> CoA + 3-Oxododecanoyl-CoA (R04742, EC 2.3.1.16). Catalysed by acetyl-CoA acyltransferase: J1M35_09765, J1M35_18645.
13) Decanoyl-CoA => trans-Dec-2-enoyl-CoA. Decanoyl-CoA + FAD <=> trans-Dec-2-enoyl-CoA + FADH2 (R04754, EC 1.3.8.7). Catalysed by acyl-CoA dehydrogenase: J1M35_14230, J1M35_19030.
14) trans-Dec-2-enoyl-CoA <=> (S)-Hydroxydecanoyl-CoA. (S)-Hydroxydecanoyl-CoA <=> trans-Dec-2-enoyl-CoA + H2O (R04744, EC 4.2.1.17). Catalysed by enoyl-CoA hydratase: J1M35_04395; 3-hydroxyacyl-CoA dehydrogenase / enoyl-CoA hydratase / 3-hydroxybutyryl-CoA epimerase: J1M35_18975.
15) (S)-Hydroxydecanoyl-CoA <=> 3-Oxodecanoyl-CoA. (S)-Hydroxydecanoyl-CoA + NAD+ <=> 3-Oxodecanoyl-CoA + NADH + H+ (R04743, EC 1.1.1.35). Catalysed by 3-hydroxyacyl-CoA dehydrogenase: J1M35_09760, J1M35_18650.
16) 3-Oxodecanoyl-CoA <=> Octanoyl-CoA + Acetyl-CoA. Octanoyl-CoA + Acetyl-CoA <=> CoA + 3-Oxodecanoyl-CoA (R03778, EC 2.3.1.16). Catalysed by acetyl-CoA acyltransferase: J1M35_09765, J1M35_18645.
17) Octanoyl-CoA => trans-Oct-2-enoyl-CoA. Octanoyl-CoA + FAD <=> trans-Oct-2-enoyl-CoA + FADH2 (R03777, EC 1.3.8.7). Catalysed by acyl-CoA dehydrogenase: J1M35_14230, J1M35_19030.
18) trans-Oct-2-enoyl-CoA <=> (S)-3-Hydroxyoctanoyl-CoA. (S)-3-Hydroxyoctanoyl-CoA <=> trans-Oct-2-enoyl-CoA + H2O (R04746, EC 4.2.1.17). Catalysed by enoyl-CoA hydratase: J1M35_04395; 3-hydroxyacyl-CoA dehydrogenase / enoyl-CoA hydratase / 3-hydroxybutyryl-CoA epimerase: J1M35_18975.
19) (S)-3-Hydroxyoctanoyl-CoA <=> 3-Oxooctanoyl-CoA. (S)-3-Hydroxyoctanoyl-CoA + NAD+ <=> 3-Oxooctanoyl-CoA + NADH + H+ (R04745, EC 1.1.1.35). Catalysed by 3-hydroxyacyl-CoA dehydrogenase / enoyl-CoA hydratase / 3-hydroxybutyryl-CoA epimerase: J1M35_18975; 3-hydroxyacyl-CoA dehydrogenase: J1M35_09760, J1M35_18650.
20) 3-Oxooctanoyl-CoA <=> Hexanoyl-CoA + Acetyl-CoA. Hexanoyl-CoA + Acetyl-CoA <=> CoA + 3-Oxooctanoyl-CoA (R04747, EC 2.3.1.16). Catalysed by acetyl-CoA acyltransferase: J1M35_09765, J1M35_18645.
21) Hexanoyl-CoA => trans-Hex-2-enoyl-CoA. Hexanoyl-CoA + FAD <=> trans-Hex-2-enoyl-CoA + FADH2 (R04751, EC 1.3.8.1, 1.3.8.7). Catalysed by butyryl-CoA dehydrogenase: J1M35_20355; acyl-CoA dehydrogenase: J1M35_14230, J1M35_19030.
22) trans-Hex-2-enoyl-CoA <=> (S)-Hydroxyhexanoyl-CoA. (S)-Hydroxyhexanoyl-CoA <=> trans-Hex-2-enoyl-CoA + H2O (R04749, EC 4.2.1.17). Catalysed by enoyl-CoA hydratase: J1M35_04395; 3-hydroxyacyl-CoA dehydrogenase / enoyl-CoA hydratase / 3-hydroxybutyryl-CoA epimerase: J1M35_18975.
23) (S)-Hydroxyhexanoyl-CoA <=> 3-Oxohexanoyl-CoA. (S)-Hydroxyhexanoyl-CoA + NAD+ <=> 3-Oxohexanoyl-CoA + NADH + H+ (R04748, EC 1.1.1.35). Catalysed by 3-hydroxyacyl-CoA dehydrogenase / enoyl-CoA hydratase / 3-hydroxybutyryl-CoA epimerase: J1M35_18975; 3-hydroxyacyl-CoA dehydrogenase: J1M35_09760, J1M35_18650.
24) 3-Oxohexanoyl-CoA <=> Butanoyl-CoA + Acetyl-CoA. Acetyl-CoA + Butanoyl-CoA <=> CoA + 3-Oxohexanoyl-CoA (R01177, EC 2.3.1.16, 2.3.1.9). Catalysed by acetyl-CoA C-acetyltransferase: J1M35_09765, J1M35_12960, J1M35_13215, J1M35_18985, J1M35_20330; acetyl-CoA acyltransferase: J1M35_09765, J1M35_18645.
25) Butanoyl-CoA <=> Crotonoyl-CoA. Butanoyl-CoA + FAD <=> FADH2 + Crotonoyl-CoA (R01175, EC 1.3.8.1, 1.3.8.7). Catalysed by butyryl-CoA dehydrogenase: J1M35_20355; acyl-CoA dehydrogenase: J1M35_14230, J1M35_19030.
26) Crotonoyl-CoA <=> (S)-3-Hydroxybutanoyl-CoA. (S)-3-Hydroxybutanoyl-CoA <=> Crotonoyl-CoA + H2O (R03026, EC 4.2.1.17). Catalysed by enoyl-CoA hydratase: J1M35_04395; 3-hydroxyacyl-CoA dehydrogenase / enoyl-CoA hydratase / 3-hydroxybutyryl-CoA epimerase: J1M35_18975.
27) (S)-3-Hydroxybutanoyl-CoA <=> Acetoacetyl-CoA. (S)-3-Hydroxybutanoyl-CoA + NAD+ <=> Acetoacetyl-CoA + NADH + H+ (R01975, EC 1.1.1.35). Catalysed by 3-hydroxyacyl-CoA dehydrogenase / enoyl-CoA hydratase / 3-hydroxybutyryl-CoA epimerase: J1M35_18975; 3-hydroxyacyl-CoA dehydrogenase: J1M35_09760, J1M35_18650.
28) Acetoacetyl-CoA <=> Acetyl-CoA. 2 Acetyl-CoA <=> CoA + Acetoacetyl-CoA (R00238, EC 2.3.1.16, 2.3.1.9). Catalysed by acetyl-CoA C-acetyltransferase: J1M35_09765, J1M35_12960, J1M35_13215, J1M35_18985, J1M35_20330; acetyl-CoA acyltransferase: J1M35_09765, J1M35_18645.

[Reaction sequence 3 (genes listed for only part of it)]
1) Acetyl-CoA => Malonyl-CoA. ATP + Acetyl-CoA + HCO3- <=> ADP + Orthophosphate + Malonyl-CoA (R00742, EC 6.4.1.2). Catalysed by acetyl-CoA carboxylase, biotin carboxylase subunit: accC (J1M35_17290); acetyl-CoA carboxylase carboxyl transferase subunit alpha: J1M35_05160; acetyl-CoA carboxylase carboxyl transferase subunit beta: J1M35_11825; acetyl-CoA carboxylase biotin carboxyl carrier protein: J1M35_17295.
2) Malonyl-CoA => Malonyl-[acyl-carrier protein]. Malonyl-CoA + Acyl-carrier protein <=> CoA + Malonyl-[acyl-carrier protein] (R01626, EC 2.3.1.39). Catalysed by [acyl-carrier-protein] S-malonyltransferase: fabD (J1M35_11990).
3) From the substrate of step 1: Acetyl-CoA => Acetyl-[acyl-carrier protein]. Reaction R01624. No gene is listed for this step.
4) Acetyl-[acyl-carrier protein] + Malonyl-[acyl-carrier protein] => Acetoacetyl-[acp]. Reaction R04355 (J1M35_11035, fabB, fabF), as in step 1 of reaction sequence 1.
* Alternative to steps 3-4: Acetyl-CoA + Malonyl-[acyl-carrier protein] => Acetoacetyl-[acp]. Acetyl-CoA + Malonyl-[acyl-carrier protein] <=> Acetoacetyl-[acp] + CoA + CO2 (R10707, EC 2.3.1.180). Catalysed by 3-oxoacyl-[acyl-carrier-protein] synthase III: J1M35_11995, J1M35_13375.

[Further reactions]
* Hexadecanoic acid => Palmitoyl-CoA. ATP + Hexadecanoic acid + CoA <=> AMP + Palmitoyl-CoA + Diphosphate (R01280, EC 6.2.1.3). Catalysed by long-chain-fatty-acid---CoA ligase: J1M35_02460, J1M35_18100, J1M35_19010, J1M35_19320.
* Hexadecanoyl-[acp] => 3-Oxostearoyl-[acp]. Hexadecanoyl-[acp] + Malonyl-[acyl-carrier protein] <=> 3-Oxostearoyl-[acp] + Acyl-carrier protein + CO2 (R07762, EC 2.3.1.179, 2.3.1.41). Catalysed by 3-oxoacyl-[acyl-carrier-protein] synthase I: J1M35_11035, fabB; 3-oxoacyl-[acyl-carrier-protein] synthase II: fabF.
* 3-Oxostearoyl-[acp] => (3R)-3-Hydroxyoctadecanoyl-[acyl-carrier protein]. 3-Oxostearoyl-[acp] + NADPH + H+ <=> (3R)-3-Hydroxyoctadecanoyl-[acyl-carrier protein] + NADP+ (R07763, EC 1.1.1.100). Catalysed by 3-oxoacyl-[acyl-carrier protein] reductase: J1M35_06075, fabG, J1M35_13745.
* (3R)-3-Hydroxyoctadecanoyl-[acyl-carrier protein] => (2E)-Octadecenoyl-[acp]. (3R)-3-Hydroxyoctadecanoyl-[acyl-carrier protein] <=> (2E)-Octadecenoyl-[acp] + H2O (R07764, EC 2.3.1.-, 4.2.1.-). Catalysed by 3-hydroxyacyl-[acyl-carrier-protein] dehydratase: fabZ, J1M35_10975.
* (2E)-Octadecenoyl-[acp] => Octadecanoyl-[acyl-carrier protein]. (2E)-Octadecenoyl-[acp] + NADH + H+ <=> Octadecanoyl-[acyl-carrier protein] + NAD+ (R07765, EC 1.3.1.9). Catalysed by enoyl-[acyl-carrier protein] reductase I: fabI.
* Links Stearoyl-CoA and Oleoyl-CoA. Stearoyl-CoA + 2 Ferrocytochrome b5 + Oxygen + 2 H+ <=> Oleoyl-CoA + 2 Ferricytochrome b5 + 2 H2O (R02222, EC 1.14.19.1). Catalysed by stearoyl-CoA desaturase (Delta-9 desaturase): J1M35_06210.

Name of this pathway: Fatty acid metabolism - Ottowia testudinis
KEGG pathway otd01212
Class: Pathway map

[Modules complete in this genome]
* beta-Oxidation, acyl-CoA synthesis (M00086)
* Fatty acid biosynthesis, initiation (M00082)
* Fatty acid biosynthesis, elongation (M00083)
* beta-Oxidation (M00087)
